GCA_900200035.1 (dienerlab/2026_strain_course): 4-methylcatechol degradation (ortho cleavage)
Organism: an organism or community that the file does not name
21 reactions and 11 genes.

1. 2-Chloro-2,5-dihydro-5-oxofuran-2-acetate lyase (decyclizing), EC 5.5.1.7
   2-Chloro-5-oxo-2,5-dihydrofuran-2-acetate ⇌ H+ + 3-Chloro-cis,cis-muconate  (cytosol)
   Genes: FZTC01000019_1_218

2. rxn06910, EC 5.5.1.7
   3-Chloro-cis,cis-muconate ⇌ 4-Carboxymethylenebut-2-en-4-olide + Cl-  (cytosol)
   Genes: FZTC01000019_1_218

3. rxn03693, EC 5.5.1.7
   Cl- + trans-2-Chlorodienelactone ⇌ 2,5-Dichloro-cis,cis-muconate  (cytosol)
   Genes: FZTC01000019_1_218

4. 2-chloro-2,5-dihydro-5-oxofuran-2-acetate lyase, EC 5.5.1.7
   2,3,5-Trichloro-cis,cis-muconate ⇌ Cl- + 2,5-Dichloro-carboxymethylenebut-2-en-4-olide  (cytosol)
   Genes: FZTC01000019_1_218

5. 2-chloro-2,5-dihydro-5-oxofuran-2-acetate lyase (decyclizing), EC 5.5.1.7
   2-Chloro-cis,cis-muconate ⇌ Cl- + trans-4-Carboxymethylenebut-2-en-4-olide  (cytosol)
   Genes: FZTC01000019_1_218

6. 2,3,5-trichlorodienelactone lyase (decyclizing), EC 5.5.1.7
   Tetrachloro-cis,cis-muconate ⇌ Cl- + 2,3,5-Trichlorodienelactone  (cytosol)
   Genes: FZTC01000019_1_218

7. chloromuconate cycloisomerase, EC 5.5.1.7
   3,5-Dichloro-2-methylmuconolactone ⇌ H+ + Cl- + 3-Chloro-2-methyldienelactone  (cytosol)
   Genes: FZTC01000019_1_218

8. chloromuconate cycloisomerase, EC 5.5.1.7
   3,5-Dichloro-2-methylmuconate ⇌ Cl- + 2-Chloro-5-methyl-cis-dienelactone  (cytosol)
   Genes: FZTC01000019_1_218

9. 5-oxo-2,5-dihydrofuran-2-acetate delta3-delat2-isomerase, EC 5.3.3.4
   Muconolactone ⇌ 3-oxoadipate-enol-lactone  (cytosol)

10. 4-Carboxymethylbut-3-en-4-olide enol-lactonohydrolase, EC 3.1.1.24
   H2O + 3-oxoadipate-enol-lactone → H+ + 3-Oxoadipate  (cytosol)
   Genes: FZTC01000019_1_571

11. Succinyl-CoA:3-oxoadipate CoA-transferase, EC 2.8.3.6
   Succinyl-CoA + 3-Oxoadipate ⇌ Succinate + 3-Oxoadipyl-CoA  (cytosol)
   Genes: FZTC01000019_1_574 and FZTC01000019_1_575

12. Succinyl-CoA:acetyl-CoA C-acyltransferase, EC 2.3.1.16, 2.3.1.9
   CoA + 3-Oxoadipyl-CoA → Acetyl-CoA + Succinyl-CoA  (cytosol)
   Genes: FZTC01000007_1_82 or FZTC01000019_1_107 or FZTC01000019_1_573 or FZTC01000022_1_259 or FZTC01000023_1_88 or FZTC01000034_1_29

13. mucolactone isomerase, EC 5.3.3.4
   mucolactone ⇌ 3-oxoadipate-enol-lactone  (cytosol)

14. (S)-5-oxo-2,5-dihydrofuran-2-acetate delta3-delat2-isomerase, EC 5.3.3.4
   (+)-Muconolactone ⇌ 3-oxoadipate-enol-lactone  (cytosol)

15. 4-Carboxymethyl-4-methylbut-2-en-1,4-olide methylmutase, EC 5.4.99.14
   4-Methylmuconolactone ⇌ 3-Methylmuconolactone  (cytosol)

16. 3-methyl-5-oxo-2,5-dihydrofuran-2-acetate delta3-delat2-isomerase, EC 5.3.3.4
   3-Methylmuconolactone ⇌ 4-Methyl-3-oxoadipate-enol-lactone  (cytosol)

17. R09226, EC 3.1.1.24
   H2O + 4-Methyl-3-oxoadipate-enol-lactone → H+ + 4-Methyl-3-oxoadipate  (cytosol)
   Genes: FZTC01000019_1_571

18. 4-Methylcatechol:oxygen 1,2-oxidoreductase(decyclizing), EC 1.13.11.1
   O2 + 4-Methylcatechol → 2 H+ + 3-Methyl-cis,cis-muconate  (cytosol)
   Genes: FZTC01000019_1_220

19. 4-Methylmuconolactone lyase (decyclizing), EC 5.5.1.1
   4-Methylmuconolactone ⇌ H+ + 3-Methyl-cis,cis-muconate  (cytosol)
   Genes: FZTC01000019_1_218

20. 5-fluoromuconolactone lyase (decyclizing), EC 5.5.1.7
   H+ + 2-Fluoro-cis,cis-muconate → 5-Fluoromuconolactone  (cytosol)
   Genes: FZTC01000019_1_218

21. chloromuconate chloromuconate, EC 5.5.1.7
   H+ + 3,5-Dichloro-2-methylmuconate ⇌ 3,5-Dichloro-2-methylmuconolactone  (cytosol)
   Genes: FZTC01000019_1_218

Genes: FZTC01000007_1_82, FZTC01000019_1_107, FZTC01000019_1_573, FZTC01000022_1_259, FZTC01000023_1_88, FZTC01000034_1_29, FZTC01000019_1_574, FZTC01000019_1_575, FZTC01000019_1_571, FZTC01000019_1_218, FZTC01000019_1_220